One subsystem of 1358410.3 (emmamglass/Bacterial_Pathogens_GENRE_Database), a genome-scale metabolic model of Campylobacter coli 15-537360: 22 reactions and 18 genes.
The model file names no subsystems; reactions are grouped by the subsystem or pathway that their identifiers have in BiGG, VMH, KEGG or MetaCyc, so a group may be only a fragment of its pathway.
Gene identifiers with a prefix, such as ccc:G157_08480, appear to be sequence matches in KEGG and can belong to other species.

1. Homoserine O-Succinyltransferase, EC 2.3.1.46
   Succinyl-CoA + L-Homoserine => O-Succinyl-L-homoserine + CoA  (cytosol)
   Genes: ccc:G157_08480

2. Acetyl-CoA:L-homoserine O-acetyltransferase, EC 2.3.1.31
   Acetyl-CoA + L-Homoserine => O-Acetyl-L-homoserine + CoA  (cytosol)
   Genes: ccc:G157_08480

3. O-Acetyl-L-Homoserine:Hydrogen Sulfide S-(3-Amino-3-Carboxypropyl)Transferase, EC 2.5.1.49, 4.2.99.10
   H2S + O-Acetyl-L-homoserine => Acetate + Homocysteine  (cytosol)
   Genes: ccq:N149_1686

4. 5-Methyltetrahydropteroyltriglutamate---Homocysteine S-Methyltransferase, EC 2.1.1.14
   5-Methyltetrahydropteroyltri-L-glutamate + Homocysteine => Tetrahydropteroyltri-L-glutamate + L-Methionine  (cytosol)
   Genes: ccq:N149_0496 or ccq:N149_1141

5. Methionine Adenosyltransferase, EC 2.5.1.6
   H2O + ATP + L-Methionine => Phosphate + PPi + S-Adenosyl-L-methionine + H+  (cytosol)
   Genes: ccc:G157_03440

6. DNA (cytosine-5-)-methyltransferase, EC 2.1.1.37
   DNA cytosine + S-Adenosyl-L-methionine <=> DNA 5-methylcytosine + S-Adenosyl-homocysteine + H+  (cytosol)
   Genes: dsw:QR90_05065

7. S-Adenosyl-L-homocysteine homocysteinylribohydrolase, EC 3.2.2.9
   H2O + S-Adenosyl-homocysteine <=> Adenine + S-Ribosylhomocysteine  (cytosol)
   Genes: ctak:4412677_00182 or ccc:G157_08105

8. 5'-methylthioadenosine nucleosidase, EC 3.2.2.16, 3.2.2.9
   H2O + 5-Methylthioadenosine <=> 5-Methylthio-D-ribose + Adenine  (cytosol)
   Genes: ctak:4412677_00182 or ccc:G157_08105

9. S-(5-deoxy-D-ribos-5-yl)-L-homocysteine homocysteine-lyase[(4S)-4,5-dihydroxypentan-2,3-dione-forming], EC 4.4.1.21
   S-Ribosylhomocysteine => N-(3-Oxododecanoyl)homoserine lactone + Homocysteine  (cytosol)
   Genes: ccq:N149_1138

10. 5-Methyltetrahydrofolate:L-homocysteine S-methyltransferase, EC 2.1.1.13
   Homocysteine + 5-Methyltetrahydrofolate <=> L-Methionine + Tetrahydrofolate  (cytosol)
   Genes: daa:AKL17_2636

11. L-Serine hydro-lyase (deaminating), EC 4.3.1.17
   L-Serine <=> Dehydroalanine + H2O  (cytosol)
   Genes: ccc:G157_00685

12. 5-Methylthio-5-deoxy-D-ribose-1-phosphate ketol-isomerase, EC 5.3.1.23
   methylthioribose-1-phosphate <=> methylthioribulose-1-phosphate  (cytosol)
   Genes: aae:aq_2114

13. 3-Mercaptolactate:NAD+ oxidoreductase, EC 1.1.1.27
   3-Mercaptolactate + NAD <=> Mercaptopyruvate + NADH + H+  (cytosol)
   Genes: ccq:N149_1109

14. CGT, EC 2.6.1.1, 2.6.1.3
   L-Glutamate + Mercaptopyruvate <=> 2-Oxoglutarate + L-Cysteine  (cytosol)
   Genes: ccq:N149_0703

15. L-Cysteate:2-oxoglutarate aminotransferase, EC 2.6.1.1
   L-Cysteate + 2-Oxoglutarate <=> L-Glutamate + 3-Sulfopyruvate  (cytosol)
   Genes: ccq:N149_0703

16. 3-Sulfino-L-Alanine:2-Oxoglutarate Aminotransferase, EC 2.6.1.1
   3-Sulfinoalanine + 2-Oxoglutarate <=> 3-Sulfinopyruvate + L-Glutamate  (cytosol)
   Genes: ccq:N149_0703

17. (R)-2-hydroxyacid:NAD+ oxidoreductase, EC 1.1.1.272, 1.1.1.337
   (2R)-3-Sulfolactate + NAD <=> 3-Sulfopyruvate + NADH + H+  (cytosol)
   Genes: ccq:N149_0521

18. L-Cysteine Hydrogen-Sulfide-Lyase (Deaminating; Pyruvate-Forming), EC 4.1.99.1, 4.4.1.1, 4.4.1.28
   H2O + L-Cysteine => NH3 + Pyruvate + H+ + H2S  (cytosol)
   Genes: ccq:N149_1355

19. L-Cystine L-Cysteine-Lyase (Deaminating), EC 4.4.1.1, 4.4.1.8
   L-Cystine + H2O <=> Thiocysteine + NH3 + Pyruvate  (cytosol)
   Genes: ccq:N149_1355

20. Cysteine Synthase, EC 2.5.1.47, 2.5.1.65
   H2S + O-Acetyl-L-serine => Acetate + L-Cysteine  (cytosol)
   Genes: ccq:N149_0886

21. Beta-cystathionase, EC 4.4.1.8
   (2R)-2-azaniumyl-4-{[(2R)-2-azaniumyl-2-carboxylatoethyl]sulfanyl}butanoate + H2O => NH3 + Pyruvate + Homocysteine  (cytosol)
   Genes: ccq:N149_1355

22. Serine Acetyltransferase, EC 2.3.1.30
   Acetyl-CoA + L-Serine <=> CoA + O-Acetyl-L-serine  (cytosol)
   Genes: ccc:G157_05105

Subsystem: Cysteine and methionine metabolism